MetaCyc:nitrogen remobilization from senescing leaves in Arabidopsis thaliana
Subsystem of Model Exported from COBRA Toolbox (emilpaulitz/PCM), a genome-scale metabolic model of Arabidopsis thaliana. It holds 4 reactions and 11 genes.

1. ATP:pyruvate,phosphate phosphotransferase, EC 2.7.9.1
   Adenosine 5-triphosphate + Orthophosphate + Pyruvate => Diphosphate, Pyrophosphate + Adenosine 5-monophosphate + Phosphoenolpyruvate + H+, proton  (chloroplast)
   Genes: lcl_NC_044376.1_prot_XP_030507307.1_938 or lcl_NC_044376.1_prot_XP_030507308.1_939

2. L-glutamate:ferredoxin oxidoreductase (transaminating), EC 1.4.7.1
   alpha-Ketoglutarate, 2-Oxoglutarate + Glutamine + 2 H+, proton + 2 Reduced ferredoxin => 2 Glutamate + 2 Oxidized ferredoxin  (chloroplast)
   Genes: LOC115699366 or LOC115715577 or lcl_NC_044374.1_prot_XP_030500072.1_530 or lcl_NC_044374.1_prot_XP_030500073.1_531 or lcl_NC_044379.1_prot_XP_030482585.1_780

3. acetyl-CoA:oxaloacetate C-acetyltransferase (thioester-hydrolysing), EC 2.3.3.1, 2.3.3.3, 2.3.3.5, 2.3.3.16
   H2O, water + [FA0705] CoA 2:0 [Acetyl coenzyme A] + Oxaloacetate => Coenzyme A + H+, proton + Citrate  (chloroplast)
   Genes: lcl_NC_044377.1_prot_XP_030510143.1_1032

4. citrate hydro-lyase (cis-aconitate-forming), EC 4.2.1.3
   Citrate <=> H2O, water + cis-Aconitate  (chloroplast)
   Genes: LOC115699691 or lcl_NC_044373.1_prot_XP_030496961.1_2508 or lcl_NC_044379.1_prot_XP_030483075.1_2034